Path2Models BMID000000142255: Aflatoxin biosynthesis
Organism: Helicobacter pylori (strain Cuz20)
1 reaction and 4 genes.
The model assigns no subsystems; reactions are grouped by the KEGG pathway of their KEGG reaction, so a group may be only a fragment of its pathway. Arrows are two-way because the pipeline did not curate directions.

1. Acetyl-CoA:carbon-dioxide ligase (ADP-forming) (MNXR358_i), EC 6.4.1.2
   H(+) + malonyl-CoA(5-) + ADP + phosphate ⇌ acetyl-CoA(4-) + ATP + bicarbonate  (intracellular)
   Genes: HPCU_03055 or HPCU_05000 or HPCU_05490 or HPCU_05495
   KEGG R00742